KBase model GCF_000021025.1: genome-scale metabolic model of Laribacter hongkongensis HLHK9

The model has 1098 reactions, 1024 metabolites and 701 genes. Metabolites by compartment: cytosol 921, extracellular space 103.
The model file names no subsystems; reactions are grouped by the subsystem or pathway that their identifiers have in BiGG, VMH, KEGG or MetaCyc, so a group may be only a fragment of its pathway.

Subsystems (reactions, genes):
- Reactions with no subsystem: 212, 175
- Exchange and demand reactions: 105, 0
- Transport: 61, 44
- Glycerophospholipid metabolism: 61, 11
- Purine metabolism: 49, 40
- Transport, Inner Membrane: 37, 42
- Pyrimidine metabolism: 30, 31
- Fatty acid biosynthesis: 29, 14
- Porphyrin and chlorophyll metabolism: 25, 18
- Valine, leucine and isoleucine degradation: 22, 17
- Arginine and proline metabolism: 22, 22
- Phenylalanine, tyrosine and tryptophan biosynthesis: 19, 19
- Lipopolysaccharide biosynthesis: 18, 13
- Fatty acid elongation: 17, 7
- Glycine, serine and threonine metabolism: 17, 19
- Alanine, aspartate and glutamate metabolism: 16, 23
- Folate biosynthesis: 15, 10
- Glycolysis / Gluconeogenesis: 14, 13
- Ubiquinone and other terpenoid-quinone biosynthesis: 13, 12
- Terpenoid backbone biosynthesis: 12, 9
- Cysteine and methionine metabolism: 11, 15
- Oxidative Phosphorylation: 11, 27
- Pantothenate and CoA biosynthesis: 11, 7
- Histidine metabolism: 11, 13
- Nicotinate and nicotinamide metabolism: 11, 10
- Pentose phosphate pathway: 11, 11
- Inorganic Ion Transport and Metabolism: 10, 22
- Propanoate metabolism: 10, 8
- Glyoxylate and dicarboxylate metabolism: 10, 16
- Lipopolysaccharide Biosynthesis / Recycling: 10, 0
- Riboflavin metabolism: 9, 5
- Citrate cycle (TCA cycle): 9, 11
- Vitamin B6 metabolism: 8, 6
- One carbon pool by folate: 8, 6
- Valine, leucine and isoleucine biosynthesis: 8, 5
- Lysine biosynthesis: 8, 5
- Amino sugar and nucleotide sugar metabolism: 8, 7
- Peptidoglycan biosynthesis: 7, 4
- Pyruvate metabolism: 7, 7
- beta-Alanine metabolism: 6, 8
- Thiamine metabolism: 6, 6
- Streptomycin biosynthesis: 5, 7
- Glutathione metabolism: 4, 8
- Cofactor and Prosthetic Group Biosynthesis: 4, 4
- Fatty Acid Degradation: 4, 8
- Benzoate degradation: 3, 4
- Lysine degradation: 3, 2
- Carotenoid biosynthesis: 3, 2
- Transport, Vacuolar: 3, 4
- Sulfur metabolism: 3, 2
- Butanoate metabolism: 3, 7
- D-Glutamine and D-glutamate metabolism: 3, 3
- Biotin metabolism: 3, 3
- Transport, extracellular: 3, 2
- Cysteine Metabolism: 2, 3
- Lipid A-core biosynthesis (E. coli K-12): 2, 2
- Taurine and hypotaurine metabolism: 2, 2
- Inositol phosphate metabolism: 2, 2
- Methane metabolism: 2, 2
- Carbon fixation in photosynthetic organisms: 2, 2
- superpathway of chorismate metabolism: 2, 1
- Citric Acid Cycle: 2, 6
- Fructose and mannose metabolism: 2, 2
- Phenylalanine metabolism: 2, 3
- adenosylcobalamin biosynthesis II (aerobic): 2, 2
- D-Alanine metabolism: 2, 1
- Glycerolipid metabolism: 2, 2
- long-chain fatty acid activation: 2, 4
- Biosynthesis of siderophore group nonribosomal peptides: 1, 1
- (aminomethyl)phosphonate degradation: 1, 1
- Purine and Pyrimidine Biosynthesis: 1, 1
- poly(ribitol phosphate) wall teichoic acid biosynthesis I (B. subtilis): 1, 1
- Teichoic acid biosynthesis: 1, 2
- superpathway of phospholipid biosynthesis I (bacteria): 1, 2
- Peptidoglycan Metabolism: 1, 1
- Pentose and glucuronate interconversions: 1, 1
- superoxide radicals degradation: 1, 1
- Nitrogen metabolism: 1, 1
- Galactose metabolism: 1, 2
- Oxidoreduction of electron transfer metabolites: 1, 14
- rubber biosynthesis: 1, 1
- Alanine and Aspartate Metabolism: 1, 1
- heterolactic fermentation: 1, 1
- ATP biosynthesis: 1, 5
- Starch and sucrose metabolism: 1, 1
- ophiobolin F biosynthesis: 1, 2
- enterobacterial common antigen biosynthesis: 1, 1
- aerobic respiration I (cytochrome c): 1, 6
- Quinone Biosynthesis: 1, 2
- Selenocompound metabolism: 1, 1
- Synthesis and degradation of ketone bodies: 1, 1
- L-valine degradation I: 1, 1
- Valine, leucine, and isoleucine metabolism: 1, 2
- Carbon fixation pathways in prokaryotes: 1, 6
- superpathway of cytosolic glycolysis (plants), pyruvate dehydrogenase and TCA cycle: 1, 3
- Channel-type facilitator: 1, 2
- Nucleotide Metabolism: 1, 1
- Aminobenzoate degradation: 1, 1
- superpathway of histidine, purine, and pyrimidine biosynthesis: 1, 1
- Transport, Outer Membrane Porin: 1, 2
- Respiration: 1, 1
- superpathway of purine nucleotides de novo biosynthesis II: 1, 1
- pentose phosphate pathway (oxidative branch) I: 1, 1
- beta-alanine biosynthesis II: 1, 1
- Fatty acid activation: 1, 4
- Fatty acid synthesis: 1, 0
- L-lysine biosynthesis I: 1, 0
- Threonine and Lysine Metabolism: 1, 0
- Lipids: 1, 0
- superpathway of (Kdo)2-lipid A biosynthesis: 1, 0

Biomass reaction GramNegativeBiomass auto biomass: 35.5403 H2O + 40.1102 ATP + 0.00309647 NAD + 0.00309647 NADP + 0.00309647 CoA + 0.00309647 FAD + 0.00309647 Pyridoxal phosphate + 0.00309647 S-Adenosyl-L-methionine + 0.219088 L-Glutamate + 0.00309647 Heme + 0.00309647 Mn2+ + 0.50987 Glycine + 0.00309647 Zn2+ + 0.427934 L-Alanine + 0.135407 GTP + 0.285438 L-Lysine + 0.200831 L-Aspartate + 0.00309647 GSH + 0.00309647 Sulfate + 0.246697 L-Arginine + 0.0841036 CTP + 0.219088 L-Glutamine + 0.179456 L-Serine + 0.00309647 TPP + 0.00309647 Cu2+ + 0.127801 L-Methionine + 0.0908319 UTP + 0.00309647 Ca2+ + 0.0472019 L-Tryptophan + 0.154519 L-Phenylalanine + 0.120677 L-Tyrosine + 0.0761465 L-Cysteine + 0.00309647 Tetrahydrofolate + 0.00309647 Cl- + 0.375389 L-Leucine + 0.012046 dATP + 0.00309647 Putrescine + 0.0792636 L-Histidine + 0.184355 L-Proline + 0.200831 L-Asparagine + 0.00309647 Co2+ + 0.352233 L-Valine + 0.211073 L-Threonine + 0.00309647 Calomide + 0.00309647 10-Formyltetrahydrofolate + 0.00309647 K+ + 0.00309647 Riboflavin + 0.0199912 dGTP + 0.00309647 Mg + 0.00309647 Spermidine + 0.241799 L-Isoleucine + 0.00309647 5-Methyltetrahydrofolate + 0.0199912 dCTP + 0.012046 TTP + 0.00309647 Siroheme + 0.0250106 Bactoprenyl diphosphate + 0.00309647 Fe2+ + 0.00309647 fe3 + 0.00309647 ACP + 0.00309647 2-Demethylmenaquinone 8 + 0.0250106 core oligosaccharide lipid A + 0.00309647 Menaquinone 8 + 0.010648 phosphatidylethanolamine dioctadecanoyl + 0.010648 Phosphatidylglycerol dioctadecanoyl + 0.00309647 Ubiquinone-8 + 0.0250106 Peptidoglycan polymer (n subunits) + 0.010648 Diisoheptadecanoylphosphatidylethanolamine + 0.010648 Dianteisoheptadecanoylphosphatidylethanolamine + 0.010648 Diisoheptadecanoylphosphatidylglycerol + 0.010648 Dianteisoheptadecanoylphosphatidylglycerol + 0.010648 Stearoylcardiolipin (B. subtilis) + 0.010648 Isoheptadecanoylcardiolipin (B. subtilis) + 0.010648 Anteisoheptadecanoylcardiolipin (B. subtilis) + Protein biosynthesis + DNA replication + RNA transcription => 40 ADP + 39.9969 Phosphate + 0.484593 PPi + 40 H+ + 0.00309647 Dimethylbenzimidazole + 0.00309647 Cobinamide + Biomass + 0.00309647 apo-ACP + 0.0250106 Peptidoglycan polymer (n-1 subunits)